One subsystem of bin7.mdl (vicru93/Community-scale-metabolic-modelling-in-AD), a genome-scale metabolic model of an organism or community that the file does not name: 7 reactions.
The model file names no subsystems; reactions are grouped by the subsystem or pathway that their identifiers have in BiGG, VMH, KEGG or MetaCyc, so a group may be only a fragment of its pathway.

1. O-Succinylbenzoyl-CoA 1,4-dihydroxy-2-naphthoate-lyase, EC 4.1.3.36
   Succinylbenzoyl-CoA -> CoA + 1-4-Dihydroxy-2-naphthoate  (cytosol)

2. 2-octaprenyl-6-methoxyphenol hydroxylase (anaerobic)
   2-Octaprenyl-6-methoxyphenol + 3 H2O + 2 ATP + NAD -> 2-Octaprenyl-6-methoxy-1,4-benzoquinol + NADH + 2 ADP + 2 Phosphate + 3 H+  (cytosol)

3. 2C-methyl-D-erythritol 2,4 cyclodiphosphate dehydratase
   2-C-methyl-D-erythritol2-4-cyclodiphosphate + NADH + H+ -> 1-Hydroxy-2-methyl-2-butenyl 4-diphosphate + H2O + NAD  (cytosol)

4. protoporphyrinogen oxidase (anaerobic), EC 1.3.3.4
   ProtoporphyrinogenIX + 3 Fumarate -> Protoporphyrin + 3 Succinate  (cytosol)

5. 1-Deoxy-D-xylulose kinase, EC 2.7.1.-
   1-Deoxy-D-xylulose + ATP -> ADP + H+ + 1-deoxy-D-xylulose5-phosphate  (cytosol)

6. 2-Octaprenyl-3-methyl-6-methoxy-1,4-benzoquinol hydroxylase (anaerobic)
   2-Octaprenyl3-methyl-6-methoxy- 1,4-benzoquinol + 3 H2O + 2 ATP + NAD -> NADH + 2 ADP + 2 Phosphate + 3 H+ + 2-Octaprenyl-3-methyl-5-hydroxy-6-methoxy-1,4-benzoquinol  (cytosol)

7. 2-Octaprenylphenol hydroxylase (anaerobic)
   2-Octaprenylphenol + 3 H2O + 2 ATP + NAD -> 2-Octaprenyl-6-hydroxyphenol + NADH + 2 ADP + 2 Phosphate + 3 H+  (cytosol)

Subsystem: Cofactor and Prosthetic Group Biosynthesis